Cardiolipin Biosynthesis CL(i-14:0/i-15:0/i-19:0/22:0) (SMP0566196, PW599355)

Organism: Bos taurus
Category: Metabolite Pathway / Metabolic
Propagated by homology from SMP0435318

Summary
Cardiolipin (CL) is an important component of the inner mitochondrial membrane where it constitutes about 20% of the total lipid composition. It is essential for the optimal function of numerous enzymes that are involved in mitochondrial energy metabolism (Wikipedia). Cardiolipin biosynthesis occurs mainly in the mitochondria, but there also exists an alternative synthesis route for CDP-diacylglycerol that takes place in the endoplasmic reticulum. This second route may supplement this pathway. All membrane-localized enzymes are coloured dark green in the image. First, dihydroxyacetone phosphate (or glycerone phosphate) from glycolysis is used by the cytosolic enzyme glycerol-3-phosphate dehydrogenase [NAD(+)] to synthesize sn-glycerol 3-phosphate. Second, the mitochondrial outer membrane enzyme glycerol-3-phosphate acyltransferase esterifies an acyl-group to the sn-1 position of sn-glycerol 3-phosphate to form 1-acyl-sn-glycerol 3-phosphate (lysophosphatidic acid or LPA). Third, the enzyme 1-acyl-sn-glycerol-3-phosphate acyltransferase converts LPA into phosphatidic acid (PA or 1,2-diacyl-sn-glycerol 3-phosphate) by esterifying an acyl-group to the sn-2 position of the glycerol backbone. PA is then transferred to the inner mitochondrial membrane to continue cardiolipin synthesis. Fourth, magnesium-dependent phosphatidate cytidylyltransferase catalyzes the conversion of PA into CDP-diacylglycerol. Fifth, CDP-diacylglycerol--glycerol-3-phosphate 3-phosphatidyltransferase synthesizes phosphatidylglycerophosphate (PGP). Sixth, phosphatidylglycerophosphatase and protein-tyrosine phosphatase dephosphorylates PGP to form phosphatidylglycerol (PG). Last, cardiolipin synthase catalyzes the synthesis of cardiolipin by transferring a phosphatidyl group from a second CDP-diacylglycerol to PG. It requires a divalent metal cation cofactor.

Reactions among these elements
1. Dihydroxyacetone phosphate + NADH => Glycerol 3-phosphate + NAD; catalysed by Glycerol-3-phosphate dehydrogenase [NAD(+)], cytoplasmic (GPD1)
2. Isotetradecanoyl-CoA + Glycerol 3-phosphate => Coenzyme A + LysoPA(i-14:0/0:0); catalysed by Glycerol-3-phosphate acyltransferase
3. LysoPA(i-14:0/0:0) + Isopentadecanoyl-CoA => PA(i-14:0/i-15:0) + Coenzyme A; catalysed by 1-Acyl-sn-glycerol-3-phosphate acyltransferase epsilon
4. Cytidine triphosphate + PA(i-14:0/i-15:0) => Pyrophosphate + CDP-DG(i-14:0/i-15:0); catalysed by Phosphatidate cytidylyltransferase 2
5. CDP-DG(i-14:0/i-15:0) + Glycerol 3-phosphate => PGP(i-14:0/i-15:0) + Cytidine monophosphate; catalysed by CDP-diacylglycerol--glycerol-3-phosphate 3-phosphatidyltransferase, mitochondrial

Proteins
Glycerol-3-phosphate dehydrogenase [NAD(+)], cytoplasmic (GPD1, Q5EA88); Glycerol-3-phosphate dehydrogenase [NAD(+)], cytoplasmic (GPD1, Q2HJE6); Phosphatidate cytidylyltransferase 2 (CDS2, A0JNC1); CDP-diacylglycerol--glycerol-3-phosphate 3-phosphatidyltransferase, mitochondrial (PGS1, Q2KJ28); Glycerol-3-phosphate acyltransferase; 1-Acyl-sn-glycerol-3-phosphate acyltransferase epsilon; Phosphatidylglycerophosphatase and protein-tyrosine phosphatase 1; Cardiolipin synthase

Genes in the diagram
GPAM, AGPAT4, PTPMT1, CRLS1

Metabolites
CDP-DG(i-14:0/i-15:0); Coenzyme A; Cytidine monophosphate; Cytidine triphosphate; Dihydroxyacetone phosphate; Glycerol 3-phosphate; Hydrogen Ion; Isopentadecanoyl-CoA; Isotetradecanoyl-CoA; LysoPA(i-14:0/0:0); NAD; NADH; PA(i-14:0/i-15:0); PG(16:0/16:0); PGP(i-14:0/i-15:0); Phosphate; Pyrophosphate; Water

References
PMID 16305752, PMID 16276094, PMID 19393038